Fermentations: Mixed acid in Staphylococcus aureus subsp. aureus str. Newman
Subsystem of Staphylococcus aureus subsp. aureus str. Newman SEED model (ModelSEED/ProjectNotebooks), a genome-scale metabolic model of Staphylococcus aureus subsp. aureus str. Newman. It holds 3 reactions and 4 genes.

- ATP + Acetate + H+ <-> ADP + Acetylphosphate in the cytosol. ATP:acetate phosphotransferase (EC 2.7.2.1), encoded by peg.1556.
- NAD + Ethanol <-> NADH + H+ + Acetaldehyde in the cytosol. Ethanol:NAD+ oxidoreductase (EC 1.1.1.1), encoded by (peg.2200) or (peg.571) or (peg.95).
- NAD + CoA + Acetaldehyde <-> NADH + Acetyl-CoA + H+ in the cytosol. acetaldehyde:NAD+ oxidoreductase (CoA-acetylating) (EC 1.2.1.10), encoded by peg.95.

Genes: peg.1556, peg.2200, peg.571, peg.95